One subsystem of Path2Models BMID000000140923, a genome-scale metabolic model of Mycobacterium tuberculosis (strain ATCC 25177 / H37Ra): 14 reactions and 25 genes.
The model assigns no subsystems; reactions are grouped by the KEGG pathway of their KEGG reaction, so a group may be only a fragment of its pathway. Arrows are two-way because the pipeline did not curate directions.

1. D-fructose-1,6-bisphosphate D-glyceraldehyde-3-phosphate-lyase (glycerone-phosphate-forming), EC 4.1.2.13
   D-fructofuranose 1,6-bisphosphate(4-) <=> D-glyceraldehyde 3-phosphate + glycerone phosphate  (intracellular)
   Genes: MRA_0372 or MetaCyc_GJ8N_376_MONOMER
   KEGG R01068, R01070

2. D-glyceraldehyde-3-phosphate aldose-ketose-isomerase, EC 5.3.1.1
   glycerone phosphate <=> D-glyceraldehyde 3-phosphate  (intracellular)
   Genes: MRA_1446 or MetaCyc_GJ8N_1494_MONOMER
   KEGG R01015

3. D-Fructose 1-phosphate D-glyceraldehyde-3-phosphate-lyase, EC 4.1.2.13
   D-glyceraldehyde + glycerone phosphate <=> D-fructofuranose 1-phosphate(2-)  (intracellular)
   Genes: MRA_0372 or MetaCyc_GJ8N_376_MONOMER
   KEGG R02568

4. ATP:D-fructose-1-phosphate 6-phosphotransferase, EC 2.7.1.56
   H(+) + D-fructofuranose 1,6-bisphosphate(4-) + ADP <=> ATP + D-fructofuranose 1-phosphate(2-)  (intracellular)
   Genes: MetaCyc_GJ8N_2110_MONOMER
   KEGG R02071

5. L-Fuculose-1-phosphate lactaldehyde-lyase, EC 4.1.2.17
   (S)-lactaldehyde + glycerone phosphate <=> L-fuculose 1-phosphate(2-)  (intracellular)
   Genes: MRA_0735 or MetaCyc_GJ8N_753_MONOMER
   KEGG R02262

6. ATP:D-fructose-6-phosphate 1-phosphotransferase, EC 2.7.1.11
   H(+) + D-fructofuranose 1,6-bisphosphate(4-) + ADP <=> ATP + beta-D-fructofuranose 6-phosphate(2-)  (intracellular)
   Genes: MRA_2044 or MRA_3040 or MRA_1110 or MetaCyc_GJ8N_2110_MONOMER or MetaCyc_GJ8N_3144_MONOMER
   KEGG R00756, R04779

7. D-Fructose-1,6-bisphosphate 1-phosphohydrolase, EC 3.1.3.11
   H2O + D-fructofuranose 1,6-bisphosphate(4-) <=> beta-D-fructofuranose 6-phosphate(2-) + phosphate  (intracellular)
   Genes: MRA_1110 or MRA_2044 or MRA_3040 or MetaCyc_GJ8N_1145_MONOMER
   KEGG R00762, R04780

8. D-mannose-6-phosphate aldose-ketose-isomerase, EC 5.3.1.8
   beta-D-fructofuranose 6-phosphate(2-) <=> D-mannopyranose 6-phosphate(2-)  (intracellular)
   Genes: MRA_3296 or MetaCyc_GJ8N_3404_MONOMER
   KEGG R00772, R01819

9. D-mannose 6-phosphate 1,6-phosphomutase, EC 5.4.2.8
   alpha-D-mannose 1-phosphate(2-) <=> D-mannopyranose 6-phosphate(2-)  (intracellular)
   Genes: MRA_3298 or MRA_3349 or MetaCyc_GJ8N_3406_MONOMER or MetaCyc_GJ8N_3457_MONOMER
   KEGG R01818

10. diphosphate:D-fructose-6-phosphate 1-phosphotransferase, EC 2.7.1.90
   H(+) + D-fructofuranose 1,6-bisphosphate(4-) + phosphate <=> diphosphate(3-) + beta-D-fructofuranose 6-phosphate(2-)  (intracellular)
   Genes: MRA_1110 or MRA_2044 or MRA_3040
   KEGG R00764, R02073

11. GTP:alpha-D-mannose-1-phosphate guanylyltransferase, EC 2.7.7.13
   H(+) + GTP + alpha-D-mannose 1-phosphate(2-) <=> diphosphate(3-) + GDP-alpha-D-mannose  (intracellular)
   Genes: MRA_3305 or MetaCyc_GJ8N_3413_MONOMER
   KEGG R00885

12. GDP-mannose 4,6-hydro-lyase (GDP-4-dehydro-6-deoxy-D-mannose-forming), EC 4.2.1.47
   H2O + GDP-4-dehydro-6-deoxy-alpha-D-mannose(2-) <=> GDP-alpha-D-mannose  (intracellular)
   Genes: MRA_0118 or MRA_1523 or MetaCyc_GJ8N_121_MONOMER or MetaCyc_GJ8N_1572_MONOMER
   KEGG R00888

13. GDP:D-mannose-1-phosphate guanylyltransferase, EC 2.7.7.22
   H(+) + GDP-alpha-D-mannose + phosphate <=> H(+) + GDP(2-) + alpha-D-mannose 1-phosphate(2-)  (intracellular)
   Genes: MRA_3305 or MetaCyc_GJ8N_3413_MONOMER
   KEGG R00883

14. GDP-L-fucose:NADP+ 4-oxidoreductase (3,5-epimerizing), EC 1.1.1.271
   H(+) + GDP-4-dehydro-6-deoxy-alpha-D-mannose(2-) + NADPH <=> GDP-beta-L-fucose(2-) + NADP(+)  (intracellular)
   Genes: MRA_1524
   KEGG R05692

Genes: MRA_0372, MetaCyc_GJ8N_376_MONOMER, MRA_1446, MetaCyc_GJ8N_1494_MONOMER, MRA_2044, MRA_3040, MRA_1110, MetaCyc_GJ8N_2110_MONOMER, MetaCyc_GJ8N_3144_MONOMER, MetaCyc_GJ8N_1145_MONOMER, MRA_3296, MetaCyc_GJ8N_3404_MONOMER, MRA_3298, MRA_3349, MetaCyc_GJ8N_3406_MONOMER, MetaCyc_GJ8N_3457_MONOMER, MRA_1524, MRA_0118, MRA_1523, MetaCyc_GJ8N_121_MONOMER, MetaCyc_GJ8N_1572_MONOMER, MRA_3305, MetaCyc_GJ8N_3413_MONOMER, MRA_0735, MetaCyc_GJ8N_753_MONOMER

Subsystem: Fructose and mannose metabolism